One subsystem of AGORA 1.03 Staphylococcus vitulinus F1028, a genome-scale metabolic model of Staphylococcus vitulinus F1028: 10 reactions and 10 genes.

reaction | equation | compartment | EC | gene rule | PMID
glutamate-1-semialdehyde aminotransferase | L-Glutamate 1-semialdehyde <=> 5-Amino-4-oxopentanoate | cytosol | 5.4.3.8 | g.25042.CDS.871 or g.25042.CDS.2061 | -
Porphobilinogen Synthase | 2 5-Amino-4-oxopentanoate => 2 H2O + H+ + Porphobilinogen | cytosol | 4.2.1.24 | g.25042.CDS.461 | -
Hydroxymethylbilane Synthase | H2O + 4 Porphobilinogen => Hydroxymethylbilane + 4 Ammonium | cytosol | 2.5.1.61, 4.3.1.8 | g.25042.CDS.220 | -
Uroporphyrinogen-Iii Synthase | Hydroxymethylbilane => H2O + Uroporphyrinogen III | cytosol | 4.2.1.75 | g.25042.CDS.581 | -
Uroporphyrinogen Decarboxylase (Uroporphyrinogen Iii) | 4 H+ + Uroporphyrinogen III => 4 CO2 + Coproporphyrinogen III | cytosol | 4.1.1.37 | g.25042.CDS.2111 | -
Coproporphyrinogen Oxidase (O2 Required) | Coproporphyrinogen III + 2 H+ + O2 => 2 CO2 + 2 H2O + Protoporphyrinogen IX | cytosol | 1.3.3.3 | g.25042.CDS.172 | -
protoporphyrin hydrolase | 3 O2 + 2 Protoporphyrinogen IX => 6 H2O + 2 Protoporphyrin | cytosol | - | g.25042.CDS.2347 | -
Ferrochelatase, Cytosol | Fe2+ + Protoporphyrin => 2 H+ + Protoheme | cytosol | - | g.25042.CDS.2484 | -
Heme O synthase | Farnesyl diphosphate + H2O + Protoheme => Heme O + Diphosphate | cytosol | 2.5.1.- | g.25042.CDS.436 | -
uroporphyrinogen decarboxylase (uroporphyrinogen I) | UroporphyrinogenI + 4 H+ => 4 CO2 + Coproporphyrinogen I | cytosol | - | g.25042.CDS.2111 | -

Genes: g.25042.CDS.172, g.25042.CDS.2484, g.25042.CDS.871, g.25042.CDS.2061, g.25042.CDS.436, g.25042.CDS.220, g.25042.CDS.461, g.25042.CDS.2347, g.25042.CDS.581, g.25042.CDS.2111

Subsystem: Heme synthesis